Drug metabolism in Escherichia coli KTE101
Subsystem of AGORA2 Escherichia coli KTE101, a genome-scale metabolic model of Escherichia coli KTE101, version 2.01. It holds 185 reactions and 4 genes.

- 1-hydroxy S-ibuprofen-glucuronide + H2O -> 1-hydroxy S-ibuprofen + D-glucuronate + H+ in the cytosol. 1-hydroxy S-ibuprofen beta-glucuronidase, encoded by 1182700.3.411_56.peg.
- 1-OH-midazolam-glucuronide + H2O -> 1-OH-midazolam + D-glucuronate in the cytosol. 1-OH-midazolam-glucuronide beta-glucuronidase, encoded by 1182700.3.411_56.peg.
- 2-hydroxy-atorvastatin-acyl-glucuronide + H2O -> 2-hydroxy-atorvastatin-acid / ortho-hydroxy-atorvastatin acid + D-glucuronate + H+ in the cytosol. 2-hydroxy-atorvastatin-acyl-glucuronide beta-glucuronidase, encoded by 1182700.3.411_56.peg.
- 2-hydroxy-atorvastatin-lactone-glucuronide + H2O -> 2-hydroxy-atorvastatin-lactone / ortho-hydroxy-atorvastatin lactone + D-glucuronate in the cytosol. 2-hydroxy-atorvastatin-lactone-glucuronide beta-glucuronidase, encoded by 1182700.3.411_56.peg.
- 2-hydroxy S-ibuprofen-glucuronide + H2O -> 2-hydroxy-S-ibuprofen + D-glucuronate + H+ in the cytosol. 2-hydroxy-S-ibuprofen beta-glucuronidase, encoded by 1182700.3.411_56.peg.
- 2-Hydroxy Carbamazepine Glucuronide + H2O -> 2-Hydroxycarbamazepine + D-glucuronate in the cytosol. 2-Hydroxy Carbamazepine Glucuronide beta-glucuronidase, encoded by 1182700.3.411_56.peg.
- 2-Hydroxymetronidazole Glucuronide + H2O -> 2-Hydroxymetronidazole + D-glucuronate in the cytosol. 2-Hydroxymetronidazole Glucuronide beta-glucuronidase, encoded by 1182700.3.411_56.peg.
- 3-hydroxy S-ibuprofen-glucuronide + H2O -> 3-hydroxy S-ibuprofen + D-glucuronate + H+ in the cytosol. 3-hydroxy S-ibuprofen beta-glucuronidase, encoded by 1182700.3.411_56.peg.
- 3-Hydroxy Carbamazepine Glucuronide + H2O -> 3-Hydroxycarbamazepine + D-glucuronate in the cytosol. 3-Hydroxy Carbamazepine Glucuronide beta-glucuronidase, encoded by 1182700.3.411_56.peg.
- 3-Hydroxydesloratadine Glucuronide + H2O -> 3-Hydroxydesloratadine + D-glucuronate in the cytosol. 3-Hydroxydesloratadine Glucuronide beta-glucuronidase, encoded by 1182700.3.411_56.peg.
- 3-Hydroxy N-Desethylamiodarone Glucuronide (3-Hydroxy_MDEA_Glc) (M15) + H2O -> 3-Hydroxy N-Desethylamiodarone (3-Hydroxy_MDEA) (M8) + D-glucuronate in the cytosol. 3-Hydroxy N-Desethylamiodarone Glucuronide (3-Hydroxy_MDEA_Glc) (M15) beta-glucuronidase, encoded by 1182700.3.411_56.peg.
- 3-Hydroxymorphinan O-Glucuronide + H2O -> 3-Hydroxymorphinan + D-glucuronate in the cytosol. 3-Hydroxymorphinan O-Glucuronide beta-glucuronidase, encoded by 1182700.3.411_56.peg.
- 4-Dehydroxytempol 1-O-Glucuronide + H2O -> 4-Dehydroxytempol + D-glucuronate + H+ in the cytosol. 4-Dehydroxytempol 1-O-Glucuronide beta-glucuronidase, encoded by 1182700.3.411_56.peg.
- 4-OH-midazolam-glucuronide + H2O -> 4-OH-midazolam + D-glucuronate in the cytosol. 4-OH-midazolam-glucuronide beta-glucuronidase, encoded by 1182700.3.411_56.peg.
- 4-Hydroxydiclofenac Glucuronide + H2O -> 4-Hydroxydiclofenac + D-glucuronate + H+ in the cytosol. 4-Hydroxydiclofenac Glucuronide beta-glucuronidase, encoded by 1182700.3.411_56.peg.
- 4-Hydroxybenzyl Ketoprofen Glucuronide + H2O -> 4-Hydroxybenzyl Ketoprofen + D-glucuronate + H+ in the cytosol. 4-Hydroxybenzyl Ketoprofen Glucuronide beta-glucuronidase, encoded by 1182700.3.411_56.peg.
- 4-Hydroxy Levamisole Glucuronide + H2O -> 4-Hydroxy Levamisole (M1) + D-glucuronate in the cytosol. 4-Hydroxy Levamisole Glucuronide beta-glucuronidase, encoded by 1182700.3.411_56.peg.
- 4-Hydroxymethamphetamine Glucuronide + H2O -> 4-Hydroxymethamphetamine + D-glucuronate + H+ in the cytosol. 4-Hydroxymethamphetamine Glucuronide beta-glucuronidase, encoded by 1182700.3.411_56.peg.
- 4-Hydroxypropranolol Glucuronide + H2O -> 4-Hydroxypropanolol + D-glucuronate in the cytosol. 4-Hydroxypropranolol Glucuronide beta-glucuronidase, encoded by 1182700.3.411_56.peg.
- 4-Hydroxy Triazolam Glucuronide + H2O -> 4-Hydroxytriazolam + D-glucuronate in the cytosol. 4-Hydroxy Triazolam Glucuronide beta-glucuronidase, encoded by 1182700.3.411_56.peg.
- 4-Hydroxyvoriconazole Glucuronide + H2O -> 4-Hydroxyvoriconazole + D-glucuronate + H+ in the cytosol. 4-Hydroxyvoriconazole Glucuronide beta-glucuronidase, encoded by 1182700.3.411_56.peg.
- 5,6-Dihydro-5-fluorouracil + NADP+ <-> 5-Fluorouracil + H+ + NADPH in the cytosol. Dihydrouracil Dehydrogenase (NADP) (5,6-dihydro-fluorouracil), encoded by 1182700.3.968_36.peg.
- 5-hydroxy-fluvastatin-glucuronide + H2O -> 5-hydroxy-fluvastatin + D-glucuronate in the cytosol. 5-hydroxy-fluvastatin-glucuronide beta-glucuronidase, encoded by 1182700.3.411_56.peg.
- 5-Hydroxy-Sulfapyridine-O-Glucuronide + H2O -> 5-Hydroxy-Sulfapyridine + D-glucuronate + H+ in the cytosol. 5-Hydroxy-Sulfapyridine-O-Glucuronide beta-glucuronidase, encoded by 1182700.3.411_56.peg.
- 6-beta-OH-gliclazide-glucuronide + H2O -> 6-beta-OH-gliclazide + D-glucuronate in the cytosol. 6-beta-OH-gliclazide-glucuronide beta-glucuronidase, encoded by 1182700.3.411_56.peg.
- 6-hydroxy-fluvastatin-glucuronide + H2O -> 6-hydroxy-fluvastatin + D-glucuronate in the cytosol. 6-hydroxy-fluvastatin-glucuronide beta-glucuronidase, encoded by 1182700.3.411_56.peg.
- 7-beta-OH-gliclazide-glucuronide + H2O -> 7-beta-OH-gliclazide + D-glucuronate in the cytosol. 7-beta-OH-gliclazide beta-glucuronidase, encoded by 1182700.3.411_56.peg.
- 7-hydroxy-Efavirenz Glucuronide + H2O -> 7-hydroxy-Efavirenz + D-glucuronate + H+ in the cytosol. 7-hydroxy-Efavirenz Glucuronide beta-glucuronidase, encoded by 1182700.3.411_56.peg.
- 8,14-Dihydroxyefavirenz Glucuronide + H2O -> 8,14-Dihydroxyefavirenz + D-glucuronate + H+ in the cytosol. 8 14-Dihydroxyefavirenz Glucuronide beta-glucuronidase, encoded by 1182700.3.411_56.peg.
- 8-hydroxy-Efavirenz Glucuronide + H2O -> 8-hydroxy-Efavirenz + D-glucuronate + H+ in the cytosol. 8-hydroxy-Efavirenz Glucuronide beta-glucuronidase, encoded by 1182700.3.411_56.peg.
- 5-Aminosalicylic Acid (Mesalamine) + Acetyl-CoA -> N-Acetyl-5-Aminosalicylic Acid + CoA in the cytosol. 5-aminosalicylic acid acetylation, encoded by 1182700.3.255_48.peg.
- Acetaminophen glucuronide + H2O -> acetaminophen/ paracetamol + D-glucuronate in the cytosol. Acetaminophen glucuronide beta-glucuronidase, encoded by 1182700.3.411_56.peg.
- Acetaminophen Glucuronide + H2O -> acetaminophen/ paracetamol + D-glucuronate in the cytosol. Acetaminophen Glucuronide beta-glucuronidase, encoded by 1182700.3.411_56.peg.
- Acetyl 4-Aminobenzoylglycine Glucuronide + H2O -> Acetyl 4-Aminobenzoylglycine + D-glucuronate in the cytosol. Acetyl 4-Aminobenzoylglycine Glucuronide beta-glucuronidase, encoded by 1182700.3.411_56.peg.
- O2 [periplasm] + R788 (Fostamatinib) [periplasm] -> CO2 [periplasm] + H+ [cytosol] + phosphate [cytosol] + R406 [periplasm]. Glycerone Phosphate Phosphohydrolase (Fostamatinib), periplasmatic, no gene assigned.
- 4-Hydroxyalprazolam Glucuronide + H2O -> 4-Hydroxyalprazolam + D-glucuronate in the cytosol. 4-Hydroxyalprazolam Glucuronide beta-glucuronidase, encoded by 1182700.3.411_56.peg.
- Alpha-Hydroxyalprazolam Glucuronide + H2O -> Alpha-Hydroxyalprazolam + D-glucuronate in the cytosol. Alpha-Hydroxyalprazolam Glucuronide beta-glucuronidase, encoded by 1182700.3.411_56.peg.
- Desmethylalfentanil Glucuronide (AM14 Glucuronide) + H2O -> Desmethylalfentanil (AM14) + D-glucuronate + H+ in the cytosol. Desmethylalfentanil Glucuronide (AM14 Glucuronide) beta-glucuronidase, encoded by 1182700.3.411_56.peg.
- AM1c-glucuronide (cyclosporine) + H2O -> AM1c (cyclosporine) + D-glucuronate in the cytosol. AM1c-glucuronide (cyclosporine) beta-glucuronidase, encoded by 1182700.3.411_56.peg.
- N-(4-Hydroxyphenyl)Propanamide Glucuronide (AM5 Glucuronide) + H2O -> N-(4-Hydroxyphenyl)Propanamide (AM5) + D-glucuronate + H+ in the cytosol. N-(4-Hydroxyphenyl)Propanamide Glucuronide (AM5 Glucuronide) beta-glucuronidase, encoded by 1182700.3.411_56.peg.
- Desmethylnoralfentanil Glucuronide (AM6 Glucuronide) + H2O -> Desmethylnoralfentanil (AM6) + D-glucuronate + H+ in the cytosol. Desmethylnoralfentanil Glucuronide (AM6 Glucuronide) beta-glucuronidase, encoded by 1182700.3.411_56.peg.
- Carboxylamiodarone Glucuronide (M19) + H2O -> Carboxylamiodarone (M12) + D-glucuronate + H+ in the cytosol. Carboxylamiodarone Glucuronide (M19) beta-glucuronidase, encoded by 1182700.3.411_56.peg.
- Amiodarone Glucuronide (M16) + H2O -> Amiodarone + D-glucuronate + H+ in the cytosol. Amiodarone Glucuronide (M16) beta-glucuronidase, encoded by 1182700.3.411_56.peg.
- Amantadine M6 Glucuronide + H2O -> Oxidation Product Of M3 M6 + D-glucuronate in the cytosol. Amantadine M6 Glucuronide beta-glucuronidase, encoded by 1182700.3.411_56.peg.
- 4-Aminobenzoylglycine Glucuronide + H2O -> 4-Aminobenzoylglycine + D-glucuronate in the cytosol. 4-Aminobenzoylglycine Glucuronide beta-glucuronidase, encoded by 1182700.3.411_56.peg.
- atorvastatin-acyl-glucuronide / G2 -> atorvastatin-lactone + D-glucuronate in the cytosol. atorvastatin-acyl-glucuronide / G2 beta-glucuronidase, encoded by 1182700.3.411_56.peg.
- atorvastatin-ether-glucuronide -G1 + 2 H2O -> atorvastatin-acid + 2 D-glucuronate in the cytosol. atorvastatin-ether-glucuronide -G1 beta-glucuronidase, encoded by 1182700.3.411_56.peg.
- atorvastatin-lactone-ether-glucuronide / G3 + H2O -> atorvastatin-lactone + D-glucuronate in the cytosol. atorvastatin-lactone-ether-glucuronide / G3 beta-glucuronidase, encoded by 1182700.3.411_56.peg.
- Bis-(P-Hydroxy-Phenyl)-Pyridyl-2-Methane Glucuronide + H2O -> (Bis-(P-Hydroxyphenyl)-Pyridyl-2-Methane + D-glucuronate + H+ in the cytosol. Bis-(P-Hydroxy-Phenyl)-Pyridyl-2-Methane Glucuronide beta-glucuronidase, encoded by 1182700.3.411_56.peg.
- BILR M10 + H2O -> BILR 355 + D-glucuronate + H+ in the cytosol. BILR M10 beta-glucuronidase, encoded by 1182700.3.411_56.peg.
- BILR M12 + H2O -> BILR M7 + D-glucuronate + H+ in the cytosol. BILR M12 beta-glucuronidase, encoded by 1182700.3.411_56.peg.
- BILR M15 + H2O -> BILR M14 + D-glucuronate + H+ in the cytosol. BILR M15 beta-glucuronidase, encoded by 1182700.3.411_56.peg.
- BILR M16 + H2O -> BILR 355 + D-glucuronate + H+ in the cytosol. BILR M16 beta-glucuronidase, encoded by 1182700.3.411_56.peg.
- Bosentan Glucuronide + H2O -> Bosentan + D-glucuronate + H+ in the cytosol. Bosentan Glucuronide beta-glucuronidase, encoded by 1182700.3.411_56.peg.
- Benzoic Acid Glucuronide + H2O -> benzoate + D-glucuronate + H+ in the cytosol. Benzoic Acid Glucuronide beta-glucuronidase, encoded by 1182700.3.411_56.peg.
- Chloramphenicol [periplasm] + H+ [cytosol] + NADPH [cytosol] <-> H2O [cytosol] + NADP+ [cytosol] + Nitrosochloramphenicol [periplasm]. Chloramphenicol Microbiota nitroreduction, periplasmatic, no gene assigned.
- S-carboxy ibuprofen glucuronide + H2O -> S-carboxy ibuprofen + D-glucuronate + H+ in the cytosol. S-carboxy ibuprofen beta-glucuronidase, encoded by 1182700.3.411_56.peg.
- Carbamazepine Glucuronide + H2O -> Carbamazepine + D-glucuronate in the cytosol. Carbamazepine Glucuronide beta-glucuronidase, encoded by 1182700.3.411_56.peg.
- 4 H+ [cytosol] + 0.5 O2 [cytosol] + Ubiquinol-8 [cytosol] -> H2O [cytosol] + 4 H+ [periplasm] + Ubiquinone-8 [cytosol]. Cytochrome Cbb3 oxidase (Ubiquinol), periplasmatic, no gene assigned.
- CD6168 Glucuronide + H2O -> CD6168 + D-glucuronate + 2 H+ in the cytosol. CD6168 Glucuronide beta-glucuronidase, encoded by 1182700.3.411_56.peg.
- Chloramphenicol 3-Glucuronide + H2O -> Chloramphenicol + D-glucuronate in the cytosol. Chloramphenicol 3-Glucuronide beta-glucuronidase, encoded by 1182700.3.411_56.peg.
- Carboxycelecoxib Glucuronide + H2O -> Carboxycelecoxib + D-glucuronate + H+ in the cytosol. Carboxycelecoxib Glucuronide beta-glucuronidase, encoded by 1182700.3.411_56.peg.
- Celecoxib Glucuronide + H2O -> Celecoxib + D-glucuronate in the cytosol. Celecoxib Glucuronide beta-glucuronidase, encoded by 1182700.3.411_56.peg.
- Clopidogrel Acyl-Beta-D-Glucuronide + H2O -> Clopidogrel Carboxylic Acid + D-glucuronate in the cytosol. Clopidogrel Acyl-Beta-D-Glucuronide beta-glucuronidase, encoded by 1182700.3.411_56.peg.
- cerivastatin-M1-glucuronide + H2O -> cerivastatin-M1 + D-glucuronate in the cytosol. cerivastatin-M1-glucuronide beta-glucuronidase, encoded by 1182700.3.411_56.peg.
- cerivastatin-M23-glucuronide + H2O -> cerivastatin-M23 + D-glucuronate in the cytosol. cerivastatin-M23-glucuronide beta-glucuronidase, encoded by 1182700.3.411_56.peg.
- Clonazepam [periplasm] + 3 H+ [cytosol] + 3 NADPH [cytosol] <-> 7-Aminoclonazepam [periplasm] + 2 H2O [cytosol] + 3 NADP+ [cytosol]. Clonazepam Microbiota nitroreduction, periplasmatic, no gene assigned.
- Deaminated Amiodarone Glucuronide (M14) + H2O -> Deaminated Amiodarone (M5) + D-glucuronate in the cytosol. Deaminated Amiodarone Glucuronide (M14) beta-glucuronidase, encoded by 1182700.3.411_56.peg.
- Diclofenac Acyl Glucuronide + H2O -> Diclofenac + D-glucuronate + H+ in the cytosol. Diclofenac Acyl Glucuronide beta-glucuronidase, encoded by 1182700.3.411_56.peg.
- Di-N-Desethylamiodarone Glucuronide Conjugate (DDEA_Glc) + H2O -> Di-N-Desethylamiodarone (DDEA) + D-glucuronate in the cytosol. Di-N-Desethylamiodarone Glucuronide Conjugate (DDEA_Glc) beta-glucuronidase, encoded by 1182700.3.411_56.peg.
- Desmethylastemozole Glucuronide + H2O -> Desmethylastemizole + D-glucuronate in the cytosol. Desmethylastemozole Glucuronide beta-glucuronidase, encoded by 1182700.3.411_56.peg.
- Digoxin 16-Glucuronide + H2O -> Digoxin + D-glucuronate + H+ in the cytosol. Digoxin 16-Glucuronide beta-glucuronidase, encoded by 1182700.3.411_56.peg.
- Deleobuvir Glucuronide + H2O -> Deleobuvir + D-glucuronate + 2 H+ in the cytosol. Deleobuvir Glucuronide beta-glucuronidase, encoded by 1182700.3.411_56.peg.
- Donepezil Metabolite M11 + H2O -> 6-O-Desmethyldonepezil + D-glucuronate in the cytosol. Donepezil Metabolite M11 beta-glucuronidase, encoded by 1182700.3.411_56.peg.
- Donepezil Metabolite M12 + H2O -> 5-O-Desmethyl Donepezil + D-glucuronate in the cytosol. Donepezil Metabolite M12 beta-glucuronidase, encoded by 1182700.3.411_56.peg.
- Donepezil Metabolite M13 + H2O -> Donepezil Metabolite M9 + D-glucuronate in the cytosol. Donepezil Metabolite M13 beta-glucuronidase, encoded by 1182700.3.411_56.peg.
- Donepezil Metabolite M14 + H2O -> Donepezil Metabolite M9 + D-glucuronate in the cytosol. Donepezil Metabolite M14 beta-glucuronidase, encoded by 1182700.3.411_56.peg.
- Etravarine Dihydroxylated Glucuronide + H2O -> Etravarine Dihydroxylated (M4, M5, M6) + D-glucuronate + H+ in the cytosol. Etravarine Dihydroxylated Glucuronide beta-glucuronidase, encoded by 1182700.3.411_56.peg.
- Dihydroxyvoriconazole Glucuronide + H2O -> Dihydroxyvoriconazole + D-glucuronate + H+ in the cytosol. Dihydroxyvoriconazole Glucuronide beta-glucuronidase, encoded by 1182700.3.411_56.peg.
- Dextrorphan O-Glucuronide + H2O -> Dextrorphan + D-glucuronate + H+ in the cytosol. Dextrorphan O-Glucuronide beta-glucuronidase, encoded by 1182700.3.411_56.peg.
- Efavirenz Glucuronide + H2O -> Efavirenz + D-glucuronate + H+ in the cytosol. Efavirenz Glucuronide beta-glucuronidase, encoded by 1182700.3.411_56.peg.
- Eltrombopag Glucuronide (M2) + H2O -> Eltrombopag + D-glucuronate + H+ in the cytosol. Eltrombopag Glucuronide (M2) beta-glucuronidase, encoded by 1182700.3.411_56.peg.
- Eltrombopag M4 (Glucuronide Conjugate) + H2O -> D-glucuronate + H+ + Sb_Y (Intermediate Of M4) in the cytosol. Eltrombopag M4 (Glucuronide Conjugate) beta-glucuronidase, encoded by 1182700.3.411_56.peg.
- 17beta-estradiol 3-glucosiduronic acid + H2O -> Estradiol c + D-glucuronate + H+ in the cytosol. Estradiol-17-glucuronide beta-glucuronidase, encoded by 1182700.3.411_56.peg.
- 16-Glucuronide-estriol + H2O -> Estriol c + D-glucuronate + H+ in the cytosol. Estriol-16-glucuronide beta-glucuronidase, encoded by 1182700.3.411_56.peg.
- estrone 3-glucosiduronic acid + H2O -> Estrone cytosol + D-glucuronate + H+ in the cytosol. Estrone-3-glucuronide beta-glucuronidase, encoded by 1182700.3.411_56.peg.
- Ezetimibe Glucuronide + H2O -> Ezetimibe + D-glucuronate in the cytosol. Ezetimibe Glucuronide beta-glucuronidase, encoded by 1182700.3.411_56.peg.
- 5-Fluorocytosine + H2O + H+ -> 5-Fluorouracil + Ammonium in the cytosol. Cytosine Deaminase (5-Fluorocytosine), encoded by 1182700.3.3704.peg.
- 5-Fluorocytosine + H2O + H+ -> 5-Fluorouracil + Ammonium in the periplasm. Cytosine Deaminase (5-Fluorocytosine), periplasmatic, no gene assigned.
- fluvstatin-glucuronide + H2O -> fluvastatin + D-glucuronate in the cytosol. fluvstatin-glucuronide beta-glucuronidase, encoded by 1182700.3.411_56.peg.
- des-isopropyl-dihydro-fluvastatin-tetranor-glucuronide + H2O -> des-isopropyl-dihydro-fluvastatin-tetranor + D-glucuronate in the cytosol. des-isopropyl-dihydro-fluvastatin-tetranor-glucuronide beta-glucuronidase, encoded by 1182700.3.411_56.peg.
- Galantamine Glucuronide + H2O -> D-glucuronate + Galantamine in the cytosol. Galantamine Glucuronide beta-glucuronidase, encoded by 1182700.3.411_56.peg.
- Gemfibrozil 1-O-Beta-Glucuronide + H2O -> D-glucuronate + Gemfibrozil + H+ in the cytosol. Gemfibrozil 1-O-Beta-Glucuronide beta-glucuronidase, encoded by 1182700.3.411_56.peg.
- M3 Glucuronide + H2O -> D-glucuronate + Gemfibrozil M3 (Benzoic Acid Metabolite) + H+ in the cytosol. M3 Glucuronide beta-glucuronidase, encoded by 1182700.3.411_56.peg.
- M2 Glucuronide + H2O -> D-glucuronate + Gemfibrozil M2 (Benzyl Alcohol Metabolite) + H+ in the cytosol. M2 Glucuronide beta-glucuronidase, encoded by 1182700.3.411_56.peg.
- M1 Glucuronide + H2O -> D-glucuronate + Gemfibrozil M1 (4-Ring Hydroxylated Metabolite) + H+ in the cytosol. M1 Glucuronide beta-glucuronidase, encoded by 1182700.3.411_56.peg.
- glucuronide-thiomethyl-acetaminophen conjugate + H2O -> D-glucuronate + thiomethyl-conjugate-acetaminophen in the cytosol. glucuronide-thiomethyl-acetaminophen conjugate beta-glucuronidase, encoded by 1182700.3.411_56.peg.
- ATP [cytosol] + H2O [cytosol] + potassium [periplasm] -> ADP [cytosol] + H+ [periplasm] + potassium [cytosol] + phosphate [cytosol]. H+/K+ Gastric/Non-Gastric P-ATPase And ABC ATPase, periplasmatic (EC 3.6.3.10, 3.6.3.12), no gene assigned.
- H2O + Hesperetin 3,7-Diglucuronide -> D-glucuronate + Hesperetin 7-O-Glucuronide (Aglycone Of Hesperidin) in the cytosol. Hesperetin 3 7-Diglucuronide beta-glucuronidase, encoded by 1182700.3.411_56.peg.
- H2O + Hesperetin 7-O-Glucuronide (Aglycone Of Hesperidin) -> D-glucuronate + Hesperetin in the cytosol. Hesperetin 7-O-Glucuronide (Aglycone Of Hesperidin) beta-glucuronidase, encoded by 1182700.3.411_56.peg.
- H2O + Hesperetin 3,7-Diglucuronide -> D-glucuronate + Hesperetin 3-O-Glucuronide (Aglycone Of Hesperidin) in the cytosol. Hesperetin 3 7-Diglucuronide beta-glucuronidase, encoded by 1182700.3.411_56.peg.
- H2O + Hesperetin 3-O-Glucuronide (Aglycone Of Hesperidin) -> D-glucuronate + Hesperetin in the cytosol. Hesperetin 3-O-Glucuronide (Aglycone Of Hesperidin) beta-glucuronidase, encoded by 1182700.3.411_56.peg.
- H2O + Hesperetin 3-O-Glucuronide 7-Sulfate -> D-glucuronate + H+ + Hesperetin 7-O-Sulfate in the cytosol. Hesperetin 3-O-Glucuronide 7-Sulfate beta-glucuronidase, encoded by 1182700.3.411_56.peg.
- H2O + Hesperetin 7-O-Glucuronide 3-Sulfate -> D-glucuronate + H+ + Hesperetin 3-O-Sulfate in the cytosol. Hesperetin 7-O-Glucuronide 3-Sulfate beta-glucuronidase, encoded by 1182700.3.411_56.peg.
- H2O + ibuprofen acyl glucuronide -> D-glucuronate + H+ + ibuprofen-S in the cytosol. ibuprofen acyl glucuronide beta-glucuronidase, encoded by 1182700.3.411_56.peg.
- H2O + Indomethacin Glucuronide -> D-glucuronate + H+ + Indomethacin in the cytosol. Indomethacin Glucuronide beta-glucuronidase, encoded by 1182700.3.411_56.peg.
- H2O + Indanyl Glucuronide M1 -> D-glucuronate + H+ + Indinavir in the cytosol. Indanyl Glucuronide M1 beta-glucuronidase, encoded by 1182700.3.411_56.peg.
- Acetyl-CoA + Isoniazid <-> N-Acetylisoniazid + CoA in the cytosol. 5-aminosalicylic acid acetylation, encoded by 1182700.3.255_48.peg.
- H2O + Isosorbide 5-Mononitrate 2-Beta-D-Glucuronide -> D-glucuronate + Isosorbide 5-Mononitrate in the cytosol. Isosorbide 5-Mononitrate 2-Beta-D-Glucuronide beta-glucuronidase, encoded by 1182700.3.411_56.peg.
- H2O + Ketoprofen Glucuronide -> D-glucuronate + H+ + Ketoprofen (2-(3-Benzoylphenyl)Propionic Acid) in the cytosol. Ketoprofen Glucuronide beta-glucuronidase, encoded by 1182700.3.411_56.peg.
- H2O + Losartan-N1-glucuronide -> D-glucuronate + H+ + Losartan in the cytosol. Losartan-N1-glucuronide beta-glucuronidase, encoded by 1182700.3.411_56.peg.
- H2O + Losartan-M4 (glucuronide derivative) -> D-glucuronate + H+ + Losartan-E3174/ losartan-M6 in the cytosol. Losartan-M4 (glucuronide derivative) beta-glucuronidase, encoded by 1182700.3.411_56.peg.
- H2O + Losartan-N2-glucuronide / Losartan-M7 -> D-glucuronate + H+ + Losartan in the cytosol. Losartan-N2-glucuronide / Losartan-M7 beta-glucuronidase, encoded by 1182700.3.411_56.peg.
- H2O + Midazolam-Glucuronide -> D-glucuronate + H+ + Midazolam in the cytosol. Midazolam-glucuronide beta-glucuronidase, encoded by 1182700.3.411_56.peg.
- H2O + Midazolam Glucuronide -> D-glucuronate + Midazolam in the cytosol. Midazolam Glucuronide beta-glucuronidase, encoded by 1182700.3.411_56.peg.
- H2O + Misonidazole Glucuronide -> D-glucuronate + Misonidazole in the cytosol. Misonidazole Glucuronide beta-glucuronidase, encoded by 1182700.3.411_56.peg.
- H2O + Morphine 3-Glucuronide -> D-glucuronate + H+ + Morphine in the cytosol. Morphine 3-Glucuronide beta-glucuronidase, encoded by 1182700.3.411_56.peg.
- H2O + Morphine 6-Glucuronide -> D-glucuronate + H+ + Morphine in the cytosol. Morphine 6-Glucuronide beta-glucuronidase, encoded by 1182700.3.411_56.peg.
- H2O + Metronidazole Beta-D-Glucuronide -> D-glucuronate + Metronidazole in the cytosol. Metronidazole Beta-D-Glucuronide beta-glucuronidase, encoded by 1182700.3.411_56.peg.
- H2O + Nisoldipine (M5) Glucuronide -> D-glucuronate + H+ + Nisoldipine (M5) in the cytosol. Nisoldipine (M5) Glucuronide beta-glucuronidase, encoded by 1182700.3.411_56.peg.
- H2O + H+ + Norverapamil Glucuronide -> D-glucuronate + Norverapamil in the cytosol. Norverapamil Glucuronide beta-glucuronidase, encoded by 1182700.3.411_56.peg.
- Norverapamil [cytosol] -> Norverapamil [periplasm]. beta-glucuronidase reaction product export Norverapamil, periplasmatic, no gene assigned.
- 3 H+ [periplasm] + 3 NADPH [cytosol] + Nitrazepam, Benzalin, Neozepam [periplasm] <-> 7-Amino Nitrozepam [periplasm] + 2 H2O [periplasm] + 3 NADP+ [cytosol]. Nitrazepam Microbiota nitroreduction, periplasmatic, no gene assigned.
- N-Hydroxylated Phenacetin Glucuronide + H2O -> N-Hydroxylated Phenacetin + D-glucuronate in the cytosol. N-Hydroxylated Phenacetin Glucuronide beta-glucuronidase, encoded by 1182700.3.411_56.peg.
- H2O + O-Desmethylepigalantamine Glucuronide -> D-glucuronate + O-Desmethylepigalantamine in the cytosol. O-Desmethylepigalantamine Glucuronide beta-glucuronidase, encoded by 1182700.3.411_56.peg.
- H2O + O-Desmethylgalantamine Glucuronide -> D-glucuronate + O-Desmethylgalantamine in the cytosol. O-Desmethylgalantamine Glucuronide beta-glucuronidase, encoded by 1182700.3.411_56.peg.
- H2O + Etravarine Monohydroxylated Glucuronide (M7) -> D-glucuronate + H+ + Etravarine Monohydroxylated (M1, M2, M3) in the cytosol. Etravarine Monohydroxylated Glucuronide (M7) beta-glucuronidase, encoded by 1182700.3.411_56.peg.
- H2O + Phenobarbital O-Glucuronide -> D-glucuronate + P-Hydroxyphenobarbital in the cytosol. Phenobarbital O-Glucuronide beta-glucuronidase, encoded by 1182700.3.411_56.peg.
- H2O + 3-(3-Hydroxyphenyl)Propionate Glucuronide -> D-glucuronate + p-hydroxyphenylpropionic acid in the cytosol. 3-(3-Hydroxyphenyl)Propionate Glucuronide beta-glucuronidase, encoded by 1182700.3.411_56.peg.
- H2O + Phenacetin Glucuronide -> N-Hydroxylated Phenacetin + D-glucuronate in the cytosol. Phenacetin Glucuronide beta-glucuronidase, encoded by 1182700.3.411_56.peg.
- H2O + Probenecid Acyl Beta-D-Glucuronide -> D-glucuronate + H+ + Probenecid in the cytosol. Probenecid Acyl Beta-D-Glucuronide beta-glucuronidase, encoded by 1182700.3.411_56.peg.
- H2O + Prontosil Glucuronide -> D-glucuronate + Prontosil in the cytosol. Prontosil Glucuronide beta-glucuronidase, encoded by 1182700.3.411_56.peg.
- H2O + Propranolol Glucuronide -> D-glucuronate + Propranolol in the cytosol. Propranolol Glucuronide beta-glucuronidase, encoded by 1182700.3.411_56.peg.
- H2O + Paroxetine Mii Glucuronide -> D-glucuronate + H+ + Paroxetine Mii in the cytosol. Paroxetine Mii Glucuronide beta-glucuronidase, encoded by 1182700.3.411_56.peg.
- H2O + Paroxetine Mi Glucuronide -> D-glucuronate + H+ + Paroxetine Mi in the cytosol. Paroxetine Mi Glucuronide beta-glucuronidase, encoded by 1182700.3.411_56.peg.
- 2 H2O + pitavastatin-glucuronide -> 2 D-glucuronate + 2 H+ + pitavastatin in the cytosol. pitavastatin-glucuronide beta-glucuronidase, encoded by 1182700.3.411_56.peg.
- H2O + pravastatin glucuronide -> D-glucuronate + pravastatin in the cytosol. pravastatin glucuronide beta-glucuronidase, encoded by 1182700.3.411_56.peg.
- H2O + Lactam N-Glucuronide Of R406 -> D-glucuronate + H+ + R406 in the cytosol. Lactam N-Glucuronide Of R406 beta-glucuronidase, encoded by 1182700.3.411_56.peg.
- H2O + Glucuronide R529 -> D-glucuronate + H+ + R529 in the cytosol. Glucuronide R529 beta-glucuronidase, encoded by 1182700.3.411_56.peg.
- H2O + regorafenib-N-ß-glucuronide -> D-glucuronate + H+ + Regorafenib in the cytosol. Regorafenib-glucuronide beta-glucuronidase, encoded by 1182700.3.411_56.peg.
- H2O + Repaglinide Acyl-Beta-D-Glucuronide -> D-glucuronate + H+ + Repaglinide in the cytosol. Repaglinide Acyl-Beta-D-Glucuronide beta-glucuronidase, encoded by 1182700.3.411_56.peg.
- H2O + SKF 104557 Carbamyl Glucuronide -> CO2 + D-glucuronate + H+ + SKF 104557 (N-Despropyl Ropinirole) in the cytosol. SKF 104557 Carbamyl Glucuronide beta-glucuronidase, encoded by 1182700.3.411_56.peg.
- H2O + SKF 96990 Glucuronide -> D-glucuronate + SKF 96990 in the cytosol. SKF 96990 Glucuronide beta-glucuronidase, encoded by 1182700.3.411_56.peg.
- H2O + SKF 89124 Glucuronide -> D-glucuronate + Hydroxy Ropinirole in the cytosol. SKF 89124 Glucuronide beta-glucuronidase, encoded by 1182700.3.411_56.peg.
- 2 H2O + rosuvastatin-glucuronide -> 2 D-glucuronate + 2 H+ + rosuvastatin in the cytosol. rosuvastatin-glucuronide beta-glucuronidase, encoded by 1182700.3.411_56.peg.
- R-6-Hydroxywarfarin Glucuronate + H2O -> R-6-Hydroxywarfarin + D-glucuronate + 2 H+ in the cytosol. R-6-Hydroxywarfarin Glucuronate beta-glucuronidase, encoded by 1182700.3.411_56.peg.
- R-7-Hydroxy Warfarin Glucuronate + H2O -> R-7-Hydroxywarfarin + D-glucuronate + 2 H+ in the cytosol. R-7-Hydroxy Warfarin Glucuronate beta-glucuronidase, encoded by 1182700.3.411_56.peg.
- R-8-Hydroxywarfarin Glucuronate + H2O -> R-8-Hydroxywarfarin + D-glucuronate + 2 H+ in the cytosol. R-8-Hydroxywarfarin Glucuronate beta-glucuronidase, encoded by 1182700.3.411_56.peg.
- H2O + SCH 488128 -> Ezetimibe + D-glucuronate in the cytosol. SCH 488128 beta-glucuronidase, encoded by 1182700.3.411_56.peg.
- H2O + SCH 57871 Glucuronide -> D-glucuronate + SCH 57871 in the cytosol. SCH 57871 Glucuronide beta-glucuronidase, encoded by 1182700.3.411_56.peg.
- 2-Demethylmenaquinol 8 [cytosol] + selenate [periplasm] -> 2-Demethylmenaquinone 8 [cytosol] + H2O [periplasm] + selenite [periplasm]. Selenate reductase (2-demethylmenaquinone), periplasmatic, no gene assigned.
- Menaquinol 8 [cytosol] + selenate [periplasm] -> H2O [periplasm] + Menaquinone 8 [cytosol] + selenite [periplasm]. Selenate reductase (Menaquinol), periplasmatic, no gene assigned.
- H2O + Nw 1689 Acyl Glucuronide -> D-glucuronate + H+ + Nw 1689 (N-Dealkylated Safinamide) in the cytosol. Nw 1689 Acyl Glucuronide beta-glucuronidase, encoded by 1182700.3.411_56.peg.
- H2O + Sulfathiazole Glucuronide -> D-glucuronate + Sulfathiazole in the cytosol. Sulfathiazole Glucuronide beta-glucuronidase, encoded by 1182700.3.411_56.peg.
- H2O + simvastatin-acyl-glucuronide -> D-glucuronate + H+ + simvastatin dihydroxy acid form in the cytosol. simvastatin-acyl-glucuronide beta-glucuronidase, encoded by 1182700.3.411_56.peg.
- H2O + 2-Sulfamoylacetylphenol Glucuronide -> D-glucuronate + H+ + 2-Sulfamoylacetylphenol in the cytosol. 2-Sulfamoylacetylphenol Glucuronide beta-glucuronidase, encoded by 1182700.3.411_56.peg.
- H2O + SN38 glucuronide -> D-glucuronate + H+ + SN-38 in the cytosol. SN38 glucuronide beta-glucuronidase, encoded by 1182700.3.411_56.peg.
- H2O + Sulfinpyrazone Glucuronide -> D-glucuronate + Sulfinpyrazone in the cytosol. Sulfinpyrazone Glucuronide beta-glucuronidase, encoded by 1182700.3.411_56.peg.
- H2O + Sulfinpyrazone Sulfone Glucuronide -> D-glucuronate + Sulfinpyrazone Sulfone in the cytosol. Sulfinpyrazone Sulfone Glucuronide beta-glucuronidase, encoded by 1182700.3.411_56.peg.
- H2O + Sitagliptin M3 (Ether Glucuronide Conjugate Of A Hydroxylated Derivative) -> D-glucuronate + Sitagliptin in the cytosol. Sitagliptin M3 (Ether Glucuronide Conjugate Of A Hydroxylated Derivative) beta-glucuronidase, encoded by 1182700.3.411_56.peg.
- H2O + H+ + Sitagliptin M4 (N-Carbomyl Glucuronide Conjugate) -> CO2 + D-glucuronate + Sitagliptin in the cytosol. Sitagliptin M4 (N-Carbomyl Glucuronide Conjugate) beta-glucuronidase, encoded by 1182700.3.411_56.peg.
- S-4-Hydroxywarfarin Glucuronate + H2O -> S-4-Hydroxywarfarin + D-glucuronate + 2 H+ in the cytosol. S-4-Hydroxywarfarin Glucuronate beta-glucuronidase, encoded by 1182700.3.411_56.peg.
- S-6-Hydroxywarfarin Glucuronate + H2O -> S-6-Hydroxywarfarin + D-glucuronate + 2 H+ in the cytosol. S-6-Hydroxywarfarin Glucuronate beta-glucuronidase, encoded by 1182700.3.411_56.peg.
- H2O + N-(2-Methyl-3-Chlorophenyl)-Anthranilic Acid -> D-glucuronate + H+ + Tolfenamic Acid in the cytosol. N-(2-Methyl-3-Chlorophenyl)-Anthranilic Acid beta-glucuronidase, encoded by 1182700.3.411_56.peg.
- H2O + Troglitazone Glucuronide -> D-glucuronate + Troglitazone in the cytosol. Troglitazone Glucuronide beta-glucuronidase, encoded by 1182700.3.411_56.peg.
- 2 H+ [periplasm] + NADH [cytosol] + NADP+ [cytosol] -> 2 H+ [cytosol] + NAD+ [cytosol] + NADPH [cytosol]. NAD(P) transhydrogenase, periplasmatic (EC 1.6.1.1), no gene assigned.
- H2O + N-(2-Hydroxymethyl-3-Chlorophenyl)-Anthranilic Acid -> D-glucuronate + H+ + Tolfenamic Acid 2 in the cytosol. N-(2-Hydroxymethyl-3-Chlorophenyl)-Anthranilic Acid beta-glucuronidase, encoded by 1182700.3.411_56.peg.
- H2O + N-(2-Hydroxymethyl-3-Chloro-4-Hydroxyphenyl)-Anthranilic Acid -> D-glucuronate + H+ + Tolfenamic Acid 2A in the cytosol. N-(2-Hydroxymethyl-3-Chloro-4-Hydroxyphenyl)-Anthranilic Acid beta-glucuronidase, encoded by 1182700.3.411_56.peg.
- H2O + N-(2-Formyl-3-Chlorophenyl) Anthranilic Acid -> D-glucuronate + H+ + Tolfenamic Acid 3 in the cytosol. N-(2-Formyl-3-Chlorophenyl) Anthranilic Acid beta-glucuronidase, encoded by 1182700.3.411_56.peg.
- H2O + Tolfenamic Acid M4A -> D-glucuronate + H+ + Tolfenamic Acid 1A in the cytosol. Tolfenamic Acid M4A beta-glucuronidase, encoded by 1182700.3.411_56.peg.
- H2O + N-(2-Methyl-3- Chloro-4-Hydroxyphenyl)-Anthranilic Acid -> D-glucuronate + H+ + Tolfenamic Acid 1A in the cytosol. N-(2-Methyl-3- Chloro-4-Hydroxyphenyl)-Anthranilic Acid beta-glucuronidase, encoded by 1182700.3.411_56.peg.
- H2O + Tolfenamic Acid M5A -> D-glucuronate + Tolfenamic Acid 1B in the cytosol. Tolfenamic Acid M5A beta-glucuronidase, encoded by 1182700.3.411_56.peg.
- H2O + Tolfenamic Acid M5B -> D-glucuronate + N-(2-Methyl-3-Chloro-5-Hydroxyphenyl)-Anthranilic Acid in the cytosol. Tolfenamic Acid M5B beta-glucuronidase, encoded by 1182700.3.411_56.peg.
- H2O + N-(2-Methyl-3-Chloro-5-Hydroxyphenyl)-Anthranilic Acid -> D-glucuronate + H+ + Tolfenamic Acid 1B in the cytosol. N-(2-Methyl-3-Chloro-5-Hydroxyphenyl)-Anthranilic Acid beta-glucuronidase, encoded by 1182700.3.411_56.peg.
- H2O + N-(2-Carboxy-3-Chlorophenyl)-Anthranilic Acid -> D-glucuronate + H+ + Tolfenamic Acid 4 in the cytosol. N-(2-Carboxy-3-Chlorophenyl)-Anthranilic Acid beta-glucuronidase, encoded by 1182700.3.411_56.peg.
- H2O + N-(2-Methyl-3-Chloro-4-Metoxyphenyl)-Anthranilic Acid -> D-glucuronate + H+ + Tolfenamic Acid 1X in the cytosol. N-(2-Methyl-3-Chloro-4-Metoxyphenyl)-Anthranilic Acid beta-glucuronidase, encoded by 1182700.3.411_56.peg.
- H2O + Telmisartan Glucuronide -> D-glucuronate + H+ + Telmisartan in the cytosol. Telmisartan Glucuronide beta-glucuronidase, encoded by 1182700.3.411_56.peg.
- H2O + Tolcapone N-Acetyl Amino Glucuronide -> D-glucuronate + Tolcapone N-Acetyl Amino Metabolite in the cytosol. Tolcapone N-Acetyl Amino Glucuronide beta-glucuronidase, encoded by 1182700.3.411_56.peg.
- H2O + Tolcapone Amine Glucuronide -> D-glucuronate + Tolcapone Amine Derivative in the cytosol. Tolcapone Amine Glucuronide beta-glucuronidase, encoded by 1182700.3.411_56.peg.
- H2O + Tolcapone 3-Beta-D-Glucuronide -> D-glucuronate + Tolcapone in the cytosol. Tolcapone 3-Beta-D-Glucuronide beta-glucuronidase, encoded by 1182700.3.411_56.peg.
- H2O + Tempol 1-O-Glucuronide And 4-O-Glucoside -> D-glucuronate + H+ + Tempol 4-O-Glucoside in the cytosol. Tempol 1-O-Glucuronide And 4-O-Glucoside beta-glucuronidase, encoded by 1182700.3.411_56.peg.
- H2O + Tempol 4-O-Glucuronide -> D-glucuronate + H+ + Tempol Hydroxylamine in the cytosol. Tempol 4-O-Glucuronide beta-glucuronidase, encoded by 1182700.3.411_56.peg.
- H2O + thiomethyl-sulphoxide-acetaminophen-glucuronide -> D-glucuronate + thiomethyl-sulphoxide-conjugate-acetaminophen in the cytosol. thiomethyl-sulphoxide-acetaminophen-glucuronide beta-glucuronidase, encoded by 1182700.3.411_56.peg.
- 2 S-Adenosyl-L-homocysteine + Eltrombopag M3 (Glucuronide Conjugate) + 4 H+ + 2 NADH -> 2 S-Adenosyl-L-methionine + D-glucuronate + 2 NAD+ + Sb-611855 (Intermediate Of M3) in the cytosol. Eltrombopag M3 (Glucuronide Conjugate) beta-glucuronidase, encoded by 1182700.3.411_56.peg.
- S-Adenosyl-L-methionine + glucuronide-conjugate of 3-methoxy-acetaminophen + H2O -> 3-methoxy-acetaminophen + S-Adenosyl-L-homocysteine + D-glucuronate + H+ in the cytosol. glucuronide-conjugate of 3-methoxy-acetaminophen beta-glucuronidase, encoded by 1182700.3.411_56.peg.

Genes: 1182700.3.411_56.peg, 1182700.3.968_36.peg, 1182700.3.255_48.peg, 1182700.3.3704.peg